One subsystem of 638617.0 (lanl/friendlyNets), a genome-scale metabolic model of Bifidobacterium bohemicum: 56 reactions and 33 genes.
The model file names no subsystems; reactions are grouped by the subsystem or pathway that their identifiers have in BiGG, VMH, KEGG or MetaCyc, so a group may be only a fragment of its pathway.

1. XTP pyrophosphohydrolase, EC 3.6.1.-, 3.6.1.19, 3.6.1.66
   XTP + H2O → XMP + PPi + 2 H+  (cytosol)
   Genes: SCB92487.1

2. Xanthosine-5'-phosphate:L-glutamine amido-ligase (AMP-forming), EC 6.3.5.2
   H2O + ATP + L-Glutamine + XMP → PPi + AMP + L-Glutamate + 3 H+ + GMP  (cytosol)
   Genes: SCB81829.1 or SCB81829.1

3. Guanosine 5'-monophosphate phosphohydrolase, EC 3.1.3.5
   GMP + H2O → Guanosine + Phosphate  (cytosol)
   Genes: SCB72434.1

4. guanosine:phosphate alpha-D-ribosyltransferase, EC 2.4.2.1, 2.4.2.15
   Phosphate + Guanosine ⇌ Guanine + Ribose 1-phosphate  (cytosol)
   Genes: SCB81552.1

5. GMP:diphosphate 5-phospho-alpha-D-ribosyltransferase, EC 2.4.2.22, 2.4.2.7, 2.4.2.8
   PRPP + Guanine → PPi + H+ + GMP  (cytosol)
   Genes: SCB86812.1

6. ATP:GMP phosphotransferase, EC 2.7.4.8
   ATP + H+ + GMP ⇌ ADP + GDP  (cytosol)
   Genes: SCB73499.1

7. Deoxyguanosine:orthophosphate ribosyltransferase, EC 2.4.2.1, 2.4.2.4
   Phosphate + Deoxyguanosine ⇌ Guanine + deoxyribose-1-phosphate  (cytosol)
   Genes: SCB81552.1

8. Guanine aminohydrolase, EC 3.5.4.3
   H2O + H+ + Guanine → NH3 + XAN  (cytosol)
   Genes: SCC09521.1

9. Xanthosine ribohydrolase, EC 3.2.2.1, 3.2.2.8
   Xanthosine + H2O ⇌ XAN + D-Ribose  (cytosol)
   Genes: SCC05075.1

10. Adenosine ribohydrolase, EC 3.2.2.1, 3.2.2.7, 3.2.2.8
   Adenosine + H2O ⇌ D-Ribose + Adenine  (cytosol)
   Genes: SCC05128.1

11. Inosine ribohydrolase, EC 3.2.2.1, 3.2.2.2, 3.2.2.8
   H2O + Inosine ⇌ D-Ribose + HYXN  (cytosol)
   Genes: SCC05075.1 or SCC05128.1

12. Guanosine ribohydrolase, EC 3.2.2.1, 3.2.2.8
   H2O + Guanosine ⇌ D-Ribose + Guanine  (cytosol)
   Genes: SCC05075.1

13. IMP:diphosphate phospho-D-ribosyltransferase, EC 2.4.2.8
   PRPP + HYXN → PPi + H+ + IMP  (cytosol)
   Genes: SCB86812.1

14. IMP:L-aspartate ligase (GDP-forming), EC 6.3.4.4
   GTP + L-Aspartate + IMP → Phosphate + GDP + 2 H+ + Adenylosuccinate  (cytosol)
   Genes: SCC14058.1

15. N6-(1,2-dicarboxyethyl)AMP AMP-lyase (fumarate-forming), EC 4.3.2.2
   Adenylosuccinate ⇌ Fumarate + AMP  (cytosol)
   Genes: SCB73888.1 or SCB73888.1

16. 1-(5'-Phosphoribosyl)-5-amino-4-(N-succinocarboxamide)-imidazole AMP-lyase, EC 4.3.2.2
   SAICAR ⇌ H+ + Fumarate + AICAR  (cytosol)
   Genes: SCB73888.1

17. 1-(5'-Phosphoribosyl)-5-amino-4-imidazolecarboxamide:pyrophosphate phosphoribosyltransferase, EC 2.4.2.7
   AICAR + PPi + H+ ⇌ 5-Amino-4-imidazolecarboxyamide + PRPP  (cytosol)
   Genes: SCB75176.1

18. AMP:diphosphate phospho-D-ribosyltransferase, EC 2.4.2.7, 2.4.2.8
   PRPP + Adenine → PPi + AMP + H+  (cytosol)
   Genes: SCB75176.1

19. 5-phosphoribosylamine:diphosphate phospho-alpha-D-ribosyltransferase (glutamate-amidating), EC 2.4.2.14
   H2O + L-Glutamine + PRPP → 5-Phosphoribosylamine + PPi + L-Glutamate + H+  (cytosol)
   Genes: SCB73067.1

20. 5-Phospho-D-ribosylamine:glycine ligase (ADP-forming), EC 6.3.4.13
   ATP + Glycine + 5-Phosphoribosylamine → GAR + ADP + Phosphate + H+  (cytosol)
   Genes: SCB73021.1

21. XMP:pyrophosphate phosphoribosyltransferase, EC 2.4.2.22, 2.4.2.8
   PRPP + XAN → PPi + H+ + XMP  (cytosol)
   Genes: SCB81718.1

22. Xanthosine 5'-phosphate phosphohydrolase, EC 3.1.3.5
   H2O + XMP → Phosphate + Xanthosine  (cytosol)
   Genes: SCB72434.1

23. Xanthosine:orthophosphate ribosyltransferase, EC 2.4.2.-, 2.4.2.1
   Phosphate + Xanthosine ⇌ XAN + Ribose 1-phosphate  (cytosol)
   Genes: SCB81552.1

24. inosine:phosphate alpha-D-ribosyltransferase, EC 2.4.2.1, 2.4.2.15
   Phosphate + Inosine ⇌ Ribose 1-phosphate + HYXN  (cytosol)
   Genes: SCB81552.1

25. Deoxyinosine:orthophosphate ribosyltransferase, EC 2.4.2.1, 2.4.2.4
   Deoxyinosine + Phosphate ⇌ HYXN + deoxyribose-1-phosphate  (cytosol)
   Genes: SCB81552.1

26. Deoxyadenosine:orthophosphate ribosyltransferase, EC 2.4.2.1
   Deoxyadenosine + Phosphate ⇌ Adenine + deoxyribose-1-phosphate  (cytosol)
   Genes: SCB81552.1

27. Adenosine:phosphate alpha-D-ribosyltransferase, EC 2.4.2.1
   Phosphate + Adenosine ⇌ Adenine + Ribose 1-phosphate  (cytosol)
   Genes: SCB81552.1

28. IMP:NAD+ oxidoreductase, EC 1.1.1.205
   H2O + NAD + IMP ⇌ NADH + H+ + XMP  (cytosol)
   Genes: SCB85727.1

29. 10-Formyltetrahydrofolate:5'-phosphoribosyl-5-amino-4-imidazolecarboxamide formyltransferase, EC 2.1.2.3
   10-Formyltetrahydrofolate + AICAR ⇌ Tetrahydrofolate + FAICAR  (cytosol)
   Genes: SCB75316.1

30. IMP 1,2-hydrolase (decyclizing), EC 2.1.2.3, 3.5.4.10
   H2O + IMP ⇌ FAICAR  (cytosol)
   Genes: SCB75316.1

31. Inosine 5'-monophosphate phosphohydrolase, EC 3.1.3.5, 3.1.3.99
   H2O + IMP → Phosphate + Inosine  (cytosol)
   Genes: SCB72434.1

32. guanosine-3',5'-bis(diphosphate) 3'-diphosphohydrolase, EC 3.1.7.2
   Guanosine 3',5'-bis(diphosphate) + H2O → GDP + PPi  (cytosol)
   Genes: SCB72079.1

33. Inosine 5'-triphosphate pyrophosphohydrolase, EC 3.6.1.-, 3.6.1.19, 3.6.1.8
   ITP + H2O → PPi + 2 H+ + IMP  (cytosol)
   Genes: SCB92487.1

34. ATP:AMP phosphotransferase, EC 2.7.4.3
   ATP + AMP + H+ ⇌ 2 ADP  (cytosol)
   Genes: SCB96585.1

35. 2'-Deoxyguanosine 5'-monophosphate phosphohydrolase, EC 3.1.3.5
   dGMP + H2O → Deoxyguanosine + Phosphate  (cytosol)
   Genes: SCB72434.1

36. 2'-Deoxyguanosine 5'-triphosphate:oxydized-thioredoxin 2'-oxidoreductase, EC 1.17.4.2
   GTP + trdrd → H2O + dGTP + trdox  (cytosol)
   Genes: SCC08139.1

37. dGTP:pyruvate 2-O-phosphotransferase, EC 2.7.1.40
   dGTP + Pyruvate ⇌ dGDP + Phosphoenolpyruvate + H+  (cytosol)
   Genes: SCB82590.1

38. dATP:pyruvate 2-O-phosphotransferase, EC 2.7.1.40
   Pyruvate + dATP ⇌ Phosphoenolpyruvate + H+ + dADP  (cytosol)
   Genes: SCB82590.1

39. ATP:dAMP phosphotransferase, EC 2.7.4.11, 2.7.4.3
   dAMP + ATP + H+ ⇌ ADP + dADP  (cytosol)
   Genes: SCB96585.1

40. ATP:(d)GMP phosphotransferase, EC 2.7.4.12, 2.7.4.8
   ATP + H+ + dGMP ⇌ ADP + dGDP  (cytosol)
   Genes: SCB73499.1

41. P1,P4-bis(5'-adenosyl)-tetraphosphate adenylohydrolase, EC 3.6.1.17, 3.6.1.61
   AppppA + H2O ⇌ ATP + AMP + H+  (cytosol)
   Genes: SCC15749.1

42. ADPribose ribophosphohydrolase, EC 3.6.1.-, 3.6.1.13, 3.6.1.21
   ADPribose + H2O → AMP + 2 H+ + ribose-5-phosphate  (cytosol)
   Genes: SCB82470.1

43. 2'-Deoxyadenosine 5'-diphosphate:oxidized-thioredoxin 2'-oxidoreductase, EC 1.17.4.1
   ADP + trdrd → H2O + dADP + trdox  (cytosol)
   Genes: SCC06206.1 and SCC14702.1 and SCC14682.1

44. GTP:pyruvate 2-O-phosphotransferase, EC 2.7.1.40
   Pyruvate + GTP → GDP + Phosphoenolpyruvate + H+  (cytosol)
   Genes: SCB82590.1

45. ATP:GTP 3'-diphosphotransferase, EC 2.7.6.5
   ATP + GTP → Guanosine 5'-triphosphate,3'-diphosphate + AMP + 2 H+  (cytosol)
   Genes: SCB71719.1 or SCB72079.1

46. 5'-Phosphoribosylformylglycinamide:L-glutamine amido-ligase (ADP-forming), EC 6.3.5.3
   N-Formyl-GAR + H2O + ATP + L-Glutamine → ADP + Phosphate + L-Glutamate + H+ + 5'-Phosphoribosylformylglycinamidine  (cytosol)
   Genes: SCB73089.1 and SCB73089.1

47. 2-(Formamido)-N1-(5-phosphoribosyl)acetamidine cyclo-ligase (ADP-forming), EC 6.3.3.1
   5'-Phosphoribosylformylglycinamidine + ATP → AIR + ADP + Phosphate + H+  (cytosol)
   Genes: SCB73040.1

48. 5-amino-1-(5-phospho-D-ribosyl)imidazole:carbon-dioxide ligase (ADP-forming), EC 6.3.4.18
   ATP + H2CO3 + AIR → ADP + Phosphate + H+ + 5-phosphoribosyl-5-carboxyaminoimidazole  (cytosol)
   Genes: SCB72908.1

49. 5-carboxyamino-1-(5-phospho-D-ribosyl)imidazole carboxymutase, EC 5.4.99.18
   5-phosphoribosyl-5-carboxyaminoimidazole ⇌ 5'-Phosphoribosyl-4-carboxy-5-aminoimidazole  (cytosol)
   Genes: SCB72887.1

50. 1-(5-Phosphoribosyl)-5-amino-4-carboxyimidazole:L-aspartate ligase (ADP-forming), EC 6.3.2.6
   5'-Phosphoribosyl-4-carboxy-5-aminoimidazole + ATP + L-Aspartate → SAICAR + ADP + Phosphate + H+  (cytosol)
   Genes: SCB73114.1

51. 2'-Deoxyadenosine 5'-monophosphate phosphohydrolase, EC 3.1.3.5
   H2O + dAMP → Phosphate + Deoxyadenosine  (cytosol)
   Genes: SCB72434.1

52. 2'-Deoxyguanosine 5'-diphosphate:oxidized-thioredoxin 2'-oxidoreductase, EC 1.17.4.1
   GDP + trdrd → H2O + dGDP + trdox  (cytosol)
   Genes: (SCC06206.1 and SCC14702.1 and SCC14682.1) or SCC10657.1

53. 2'-Deoxyinosine-5'-triphosphate pyrophosphohydrolase, EC 3.6.1.-, 3.6.1.19
   dITP + H2O → dIMP + PPi + 2 H+  (cytosol)
   Genes: SCB92487.1

54. 2'-Deoxyadenosine 5'-triphosphate:oxydized-thioredoxin 2'-oxidoreductase, EC 1.17.4.2
   ATP + trdrd → H2O + dATP + trdox  (cytosol)
   Genes: SCC08139.1

55. rxn04457
   5-Hydroxy-2-oxo-4-ureido-2,5-dihydro-1H-imidazole-5-carboxylate → (R)-Allantoin + CO2  (cytosol)

56. ATP:GDP phosphotransferase, EC 2.7.4.6
   ATP + GDP → ADP + GTP  (cytosol)

Genes: SCB86812.1, SCB81552.1, SCB73888.1, SCB75176.1, SCB92487.1, SCB72079.1, SCB96585.1, SCB72434.1, SCB82590.1, SCB81829.1, SCC08139.1, SCC05128.1, SCC05075.1, SCB73067.1, SCC14058.1, SCB73499.1, SCC15749.1, SCB73114.1, SCB81718.1, SCB75316.1, SCB72887.1, SCB82470.1, SCB73021.1, SCC06206.1, SCC14702.1, SCC14682.1, SCB71719.1, SCB73040.1, SCB85727.1, SCB73089.1, SCC10657.1, SCC09521.1, SCB72908.1

Subsystem: Purine metabolism